One subsystem of KBase model GCF_000739475.1, a genome-scale metabolic model of Borreliella valaisiana Tom4006: 34 reactions and 18 genes.
The model file names no subsystems; reactions are grouped by the subsystem or pathway that their identifiers have in BiGG, VMH, KEGG or MetaCyc, so a group may be only a fragment of its pathway.

reaction | equation | compartment | EC | gene rule | PMID
oligopeptide-transporting ATPase | H2O [cytosol] + ATP [cytosol] + L-alanylglycine [extracellular space] -> ADP [cytosol] + Phosphate [cytosol] + H+ [cytosol] + L-alanylglycine [cytosol] | several | 3.6.3.23, 3.A.1.5.- | P613_RS01640 or (P613_RS01630 and P613_RS03745) or P613_RS01635 or (P613_RS04400 and P613_RS01610 and P613_RS01615 and P613_RS01620 and P613_RS04595) | -
Dipeptide transport via ABC system (ala-thr) | H2O [cytosol] + ATP [cytosol] + ala-L-Thr-L [extracellular space] -> ADP [cytosol] + Phosphate [cytosol] + H+ [cytosol] + ala-L-Thr-L [cytosol] | several | 3.A.1.5.- | P613_RS01640 or (P613_RS01630 and P613_RS03745) or P613_RS01635 or (P613_RS04400 and P613_RS01610 and P613_RS01615 and P613_RS01620 and P613_RS04595) | -
Dipeptide transport via ABC system (ala-glu) | H2O [cytosol] + ATP [cytosol] + ala-L-glu-L [extracellular space] -> ADP [cytosol] + Phosphate [cytosol] + H+ [cytosol] + ala-L-glu-L [cytosol] | several | 3.A.1.5.- | P613_RS01640 or (P613_RS01630 and P613_RS03745) or P613_RS01635 or (P613_RS04400 and P613_RS01610 and P613_RS01615 and P613_RS01620 and P613_RS04595) | -
salicin transport via PEP:Pyr PTS | Phosphoenolpyruvate [cytosol] + Salicin [extracellular space] <-> Pyruvate [cytosol] + Salicin-6P [cytosol] | several | - | P613_RS02765 | -
chromate transport out via proton antiport | H+ [extracellular space] + chromate [cytosol] <-> H+ [cytosol] + chromate [extracellular space] | several | 2.A.51.-.- | P613_RS02235 | -
oligopeptide-transporting ATPase | H2O [cytosol] + ATP [cytosol] + Cys-Gly [extracellular space] -> ADP [cytosol] + Phosphate [cytosol] + H+ [cytosol] + Cys-Gly [cytosol] | several | 3.6.3.23, 3.A.1.5.- | P613_RS01640 or (P613_RS03745 and P613_RS01630) or P613_RS01635 or (P613_RS04400 and P613_RS01610 and P613_RS01615 and P613_RS01620 and P613_RS04595) | -
oligopeptide-transporting ATPase | H2O [cytosol] + ATP [cytosol] + Gly-Met [extracellular space] -> ADP [cytosol] + Phosphate [cytosol] + H+ [cytosol] + Gly-Met [cytosol] | several | 3.6.3.23, 3.A.1.5.- | P613_RS01640 or (P613_RS01630 and P613_RS03745) or P613_RS01635 or (P613_RS04400 and P613_RS01610 and P613_RS01615 and P613_RS01620 and P613_RS04595) | -
oligopeptide-transporting ATPase | H2O [cytosol] + ATP [cytosol] + ala-L-asp-L [extracellular space] -> ADP [cytosol] + Phosphate [cytosol] + H+ [cytosol] + ala-L-asp-L [cytosol] | several | 3.6.3.23, 3.A.1.5.- | P613_RS01640 or (P613_RS03745 and P613_RS01630) or P613_RS01635 or (P613_RS04400 and P613_RS01610 and P613_RS01615 and P613_RS01620 and P613_RS04595) | -
Gly-Phe ABC transporters | H2O [cytosol] + ATP [cytosol] + Gly-Phe [extracellular space] -> ADP [cytosol] + Phosphate [cytosol] + H+ [cytosol] + Gly-Phe [cytosol] | several | 3.A.1.5.- | P613_RS01640 or (P613_RS03745 and P613_RS01630) or P613_RS01635 or (P613_RS04400 and P613_RS01610 and P613_RS01615 and P613_RS01620 and P613_RS04595) | -
Gly-Cys ABC transporters | H2O [cytosol] + ATP [cytosol] + Gly-Cys [extracellular space] -> ADP [cytosol] + Phosphate [cytosol] + H+ [cytosol] + Gly-Cys [cytosol] | several | 3.A.1.5.- | P613_RS01640 or (P613_RS03745 and P613_RS01630) or P613_RS01635 or (P613_RS04400 and P613_RS01610 and P613_RS01615 and P613_RS01620 and P613_RS04595) | -
oligopeptide-transporting ATPase | H2O [cytosol] + ATP [cytosol] + Gly-Gln [extracellular space] -> ADP [cytosol] + Phosphate [cytosol] + H+ [cytosol] + Gly-Gln [cytosol] | several | 3.6.3.23, 3.A.1.5.- | P613_RS01640 or (P613_RS03745 and P613_RS01630) or P613_RS01635 or (P613_RS04400 and P613_RS01610 and P613_RS01615 and P613_RS01620 and P613_RS04595) | -
Mg2+-importing ATPase | H2O [cytosol] + ATP [cytosol] + Mg [extracellular space] -> ADP [cytosol] + Phosphate [cytosol] + H+ [cytosol] + Mg [cytosol] | several | 3.6.3.2, 7.2.2.m | - | -
monosaccharide-transporting ATPase | H2O [cytosol] + ATP [cytosol] + Thyminose [extracellular space] -> ADP [cytosol] + Phosphate [cytosol] + H+ [cytosol] + Thyminose [cytosol] | several | 3.6.3.17 | P613_RS01560 and P613_RS03405 and P613_RS03400 and P613_RS01565 | -
Gly-Try ABC transporters | H2O [cytosol] + ATP [cytosol] + Gly-Tyr [extracellular space] -> ADP [cytosol] + Phosphate [cytosol] + H+ [cytosol] + Gly-Tyr [cytosol] | several | 3.A.1.5.- | P613_RS01640 or (P613_RS03745 and P613_RS01630) or P613_RS01635 or (P613_RS04400 and P613_RS01610 and P613_RS01615 and P613_RS01620 and P613_RS04595) | -
Proton sodium antiport | H+ [cytosol] + Na+ [extracellular space] <-> H+ [extracellular space] + Na+ [cytosol] | several | - | P613_RS02210 or P613_RS02210 | -
oligopeptide-transporting ATPase | H2O [cytosol] + ATP [cytosol] + Ala-Leu [extracellular space] -> ADP [cytosol] + Phosphate [cytosol] + H+ [cytosol] + Ala-Leu [cytosol] | several | 3.6.3.23, 3.A.1.5.- | P613_RS01640 or (P613_RS03745 and P613_RS01630) or P613_RS01635 or (P613_RS04400 and P613_RS01610 and P613_RS01615 and P613_RS01620 and P613_RS04595) | -
oligopeptide-transporting ATPase | H2O [cytosol] + ATP [cytosol] + gly-asp-L [extracellular space] -> ADP [cytosol] + Phosphate [cytosol] + H+ [cytosol] + gly-asp-L [cytosol] | several | 3.6.3.23 | P613_RS01640 or (P613_RS01630 and P613_RS03745) or P613_RS01635 or (P613_RS04400 and P613_RS01610 and P613_RS01615 and P613_RS01620 and P613_RS04595) | -
Hypoxanthine ion-coupled transport | H+ [extracellular space] + HYXN [extracellular space] <-> H+ [cytosol] + HYXN [cytosol] | several | - | P613_RS04290 and P613_RS04295 | -
Dipeptide transport via ABC system (gly-pro-L) | H2O [cytosol] + ATP [cytosol] + gly-pro-L [extracellular space] -> ADP [cytosol] + Phosphate [cytosol] + H+ [cytosol] + gly-pro-L [cytosol] | several | 3.A.1.5.- | P613_RS01640 or (P613_RS03745 and P613_RS01630) or P613_RS01635 or (P613_RS04400 and P613_RS01610 and P613_RS01615 and P613_RS01620 and P613_RS04595) | -
D-ribose transport out via ABC system | H2O [cytosol] + ATP [cytosol] + D-Ribose [cytosol] -> ADP [cytosol] + Phosphate [cytosol] + H+ [cytosol] + D-Ribose [extracellular space] | several | 3.A.1.2.- | P613_RS01560 and P613_RS03405 and P613_RS03400 and P613_RS01565 | -
Gly-Leu ABC transporters | H2O [cytosol] + ATP [cytosol] + Gly-Leu [extracellular space] -> ADP [cytosol] + Phosphate [cytosol] + H+ [cytosol] + Gly-Leu [cytosol] | several | 3.A.1.5.- | P613_RS01640 or (P613_RS01630 and P613_RS03745) or P613_RS01635 or (P613_RS04400 and P613_RS01610 and P613_RS01615 and P613_RS01620 and P613_RS04595) | -
O2 transport via diffusion | O2 [extracellular space] <-> O2 [cytosol] | several | - | - | -
Dipeptide transport via ABC system (gly-glu) | H2O [cytosol] + ATP [cytosol] + gly-glu-L [extracellular space] -> ADP [cytosol] + Phosphate [cytosol] + H+ [cytosol] + gly-glu-L [cytosol] | several | - | P613_RS01640 or (P613_RS01630 and P613_RS03745) or P613_RS01635 or (P613_RS04400 and P613_RS01610 and P613_RS01615 and P613_RS01620 and P613_RS04595) | -
oligopeptide-transporting ATPase | H2O [cytosol] + ATP [cytosol] + Ala-Gln [extracellular space] -> ADP [cytosol] + Phosphate [cytosol] + H+ [cytosol] + Ala-Gln [cytosol] | several | 3.6.3.23, 3.A.1.5.- | P613_RS01640 or (P613_RS01630 and P613_RS03745) or P613_RS01635 or (P613_RS04400 and P613_RS01610 and P613_RS01615 and P613_RS01620 and P613_RS04595) | -
Dipeptide transport via ABC system (met-ala) | H2O [cytosol] + ATP [cytosol] + met-L-ala-L [extracellular space] -> ADP [cytosol] + Phosphate [cytosol] + H+ [cytosol] + met-L-ala-L [cytosol] | several | 3.A.1.5.- | P613_RS01640 or (P613_RS03745 and P613_RS01630) or P613_RS01635 or (P613_RS04400 and P613_RS01610 and P613_RS01615 and P613_RS01620 and P613_RS04595) | -
Dipeptide transport via ABC system (gly-asn) | H2O [cytosol] + ATP [cytosol] + gly-asn-L [extracellular space] -> ADP [cytosol] + Phosphate [cytosol] + H+ [cytosol] + gly-asn-L [cytosol] | several | 3.A.1.5.- | P613_RS01640 or (P613_RS01630 and P613_RS03745) or P613_RS01635 or (P613_RS04400 and P613_RS01610 and P613_RS01615 and P613_RS01620 and P613_RS04595) | -
oligopeptide-transporting ATPase | H2O [cytosol] + ATP [cytosol] + Ala-His [extracellular space] -> ADP [cytosol] + Phosphate [cytosol] + H+ [cytosol] + Ala-His [cytosol] | several | 3.6.3.23, 3.A.1.5.- | P613_RS01640 or (P613_RS01630 and P613_RS03745) or P613_RS01635 or (P613_RS04400 and P613_RS01610 and P613_RS01615 and P613_RS01620 and P613_RS04595) | -
CO2 transporter via diffusion | CO2 [extracellular space] <-> CO2 [cytosol] | several | - | - | -
ammonium transport out via K+ antiport | NH3 [extracellular space] + K+ [cytosol] -> NH3 [cytosol] + K+ [extracellular space] | several | - | - | -
Ammonia transport via diffusion | NH3 [extracellular space] -> NH3 [cytosol] | several | - | - | -
chlorideion transport out via diffusion | Cl- [extracellular space] -> Cl- [cytosol] | several | - | - | -
calcium efflux  via ABC system | ADP [cytosol] + Phosphate [cytosol] + Ca2+ [extracellular space] + H+ [cytosol] -> H2O [cytosol] + ATP [cytosol] + Ca2+ [cytosol] | several | 3.6.3.-, 3.6.3.8, 7.2.2.h | - | -
sulfate transport in via proton symport | Sulfate [extracellular space] + H+ [extracellular space] -> Sulfate [cytosol] + H+ [cytosol] | several | 2.A.53.-.- | - | -
cobalt transport in/out via permease (no H+) | Co2+ [extracellular space] -> Co2+ [cytosol] | several | - | - | -

Genes: P613_RS01640, P613_RS01630, P613_RS03745, P613_RS01635, P613_RS04400, P613_RS01610, P613_RS01615, P613_RS01620, P613_RS04595, P613_RS02765, P613_RS02235, P613_RS01560, P613_RS03405, P613_RS03400, P613_RS01565, P613_RS02210, P613_RS04290, P613_RS04295

Subsystem: Transport